Cardiolipin Biosynthesis CL(18:2(9Z,12Z)/18:0/18:1(9Z)/16:1(9Z)) (PW300660)

Organism: Mus musculus
Category: Metabolic
Propagated by homology from PW218952

Description
Cardiolipin (CL) is an important component of the inner mitochondrial membrane where it constitutes about 20% of the total lipid composition. It is essential for the optimal function of numerous enzymes that are involved in mitochondrial energy metabolism (Wikipedia). Cardiolipin biosynthesis occurs mainly in the mitochondria, but there also exists an alternative synthesis route for CDP-diacylglycerol that takes place in the endoplasmic reticulum. This second route may supplement this pathway. All membrane-localized enzymes are coloured dark green in the image. First, dihydroxyacetone phosphate (or glycerone phosphate) from glycolysis is used by the cytosolic enzyme glycerol-3-phosphate dehydrogenase [NAD(+)] to synthesize sn-glycerol 3-phosphate. Second, the mitochondrial outer membrane enzyme glycerol-3-phosphate acyltransferase esterifies an acyl-group to the sn-1 position of sn-glycerol 3-phosphate to form 1-acyl-sn-glycerol 3-phosphate (lysophosphatidic acid or LPA). Third, the enzyme 1-acyl-sn-glycerol-3-phosphate acyltransferase converts LPA into phosphatidic acid (PA or 1,2-diacyl-sn-glycerol 3-phosphate) by esterifying an acyl-group to the sn-2 position of the glycerol backbone. PA is then transferred to the inner mitochondrial membrane to continue cardiolipin synthesis. Fourth, magnesium-dependent phosphatidate cytidylyltransferase catalyzes the conversion of PA into CDP-diacylglycerol. Fifth, CDP-diacylglycerol--glycerol-3-phosphate 3-phosphatidyltransferase synthesizes phosphatidylglycerophosphate (PGP). Sixth, phosphatidylglycerophosphatase and protein-tyrosine phosphatase dephosphorylates PGP to form phosphatidylglycerol (PG). Last, cardiolipin synthase catalyzes the synthesis of cardiolipin by transferring a phosphatidyl group from a second CDP-diacylglycerol to PG. It requires a divalent metal cation cofactor.

Reactions among these elements
1. Dihydroxyacetone phosphate + NADH => Glycerol 3-phosphate + NAD; catalysed by Glycerol-3-phosphate dehydrogenase [NAD(+)], cytoplasmic (Gpd1)
2. Linoleoyl-CoA + Glycerol 3-phosphate => Coenzyme A + LysoPA(18:2(9Z,12Z)/0:0); catalysed by Glycerol-3-phosphate acyltransferase (Gpam), glycerol-3-phosphate acyltransferase
3. LysoPA(18:2(9Z,12Z)/0:0) + Stearoyl-CoA => PA(18:2(9Z,12Z)/18:0) + Coenzyme A; catalysed by 1-Acyl-sn-glycerol-3-phosphate acyltransferase epsilon (Agpat5)
4. Cytidine triphosphate + PA(18:2(9Z,12Z)/18:0) => Pyrophosphate + CDP-DG(18:2(9Z,12Z)/18:0); catalysed by Phosphatidate cytidylyltransferase 2 (Cds2)
5. CDP-DG(18:2(9Z,12Z)/18:0) + Glycerol 3-phosphate => PGP(18:2(9Z,12Z)/18:0) + Cytidine monophosphate; catalysed by CDP-diacylglycerol--glycerol-3-phosphate 3-phosphatidyltransferase, mitochondrial (Pgs1)

Proteins
Glycerol-3-phosphate dehydrogenase [NAD(+)], cytoplasmic (Gpd1, P13707); Glycerol-3-phosphate dehydrogenase [NAD(+)], cytoplasmic (Gpd1, Q5DTS5); 1-Acyl-sn-glycerol-3-phosphate acyltransferase epsilon (Agpat5, Q9D1E8); 1-acyl-sn-glycerol-3-phosphate acyltransferase epsilon (Agpat5, Q8CGN6); Phosphatidate cytidylyltransferase 2 (Cds2, Q99L43); Phosphatidate cytidylyltransferase 2 (Cds2, Q6NSU1); CDP-diacylglycerol--glycerol-3-phosphate 3-phosphatidyltransferase, mitochondrial (Pgs1, Q8BHF7); CDP-diacylglycerol--glycerol-3-phosphate 3-phosphatidyltransferase, mitochondrial (Pgs1, Q8R4R7); Phosphatidylglycerophosphatase and protein-tyrosine phosphatase 1 (Ptpmt1, Q66GT5); Phosphatidylglycerophosphatase and protein-tyrosine phosphatase 1 (Ptpmt1, Q9D622); Glycerol-3-phosphate acyltransferase; Cardiolipin synthase

Genes in the diagram
Gpam, Crls1

Metabolites
CDP-DG(18:1(9Z)/16:1(9Z)); CDP-DG(18:2(9Z,12Z)/18:0); Coenzyme A; Cytidine monophosphate; Cytidine triphosphate; Dihydroxyacetone phosphate; Glycerol 3-phosphate; Hydrogen Ion; Linoleoyl-CoA; LysoPA(18:2(9Z,12Z)/0:0); NAD; NADH; PA(18:2(9Z,12Z)/18:0); PG(16:0/16:0); PGP(18:2(9Z,12Z)/18:0); Phosphate; Pyrophosphate; Stearoyl-CoA; Water